1496.5985.PATRIC.KEGGprot.bhi (csbl/cdifficile_diet_interactions): Synthesis and degradation of ketone bodies
Organism: an organism or community that the file does not name
3 reactions and 2 genes.
The model file names no subsystems; reactions are grouped by the subsystem or pathway that their identifiers have in BiGG, VMH, KEGG or MetaCyc, so a group may be only a fragment of its pathway.
The model names genes by KEGG entries, such as cdf:CD630_26790. These are probably homologs, not this organism's own genes.

reaction | equation | compartment | EC | gene rule | PMID
rxn34633_c: 3-Hydroxybutanoate:Nad+ Oxidoreductase, Glyoxysome | (R)-3-Hydroxybutanoate + NAD <-> NADH + H+ + Acetoacetate | cytosol | 1.1.1.30 | cdf:CD630_26790 | -
rxn27937_c: Hydroxymethylglutaryl Coenzyme A Lyase | HMG-CoA -> Acetoacetate + Acetyl-CoA | cytosol | 4.1.3.4 | cdc:CD196_0747 | -
rxn01454_c: Acetyl-Coa:Acetoacetyl-Coa C-Acetyltransferase (Thioester-Hydrolysing, Carboxymethyl-Forming) | H2O + Acetyl-CoA + Acetoacetyl-CoA -> CoA + H+ + HMG-CoA | cytosol | 2.3.3.10, 4.1.3.5 | - | -

Genes: cdc:CD196_0747, cdf:CD630_26790